Pathway: Metabolic pathways - Haliangium ochraceum (part 6 of 8)
KEGG pathway hoh01100
Organism: Haliangium ochraceum (Prokaryotes > Bacteria > Myxococcota > Haliangium)
Derived from the reference map by orthology, which does not show that the pathway is active here.

Further reactions:
- Pantetheine 4'-phosphate <=> Dephospho-CoA. Dephospho-CoA + H2O <=> Pantetheine 4'-phosphate + AMP (R03036, EC 3.6.1.9). Catalysed by nucleoside triphosphate diphosphatase: Hoch_2302.
- Malonyl-CoA <=> 3-Hydroxyhexadeca-4,6,8,10,12,14-hexaenoyl-[acp]. 8 Malonyl-CoA + 7 NADPH + 7 H+ + Acyl-carrier protein <=> 3-Hydroxyhexadeca-4,6,8,10,12,14-hexaenoyl-[acp] + 8 CoA + 8 CO2 + 6 H2O + 7 NADP+ (R11435). Catalysed by enediyne polyketide synthase: Hoch_0693.
- Acetoacetyl-CoA <=> Acetoacetate. Succinyl-CoA + Acetoacetate <=> Succinate + Acetoacetyl-CoA (R00410, EC 2.8.3.5). Catalysed by 3-oxoacid CoA-transferase subunit A: Hoch_4553; 3-oxoacid CoA-transferase subunit B: Hoch_4552.
- Acetoacetyl-CoA <=> Acetoacetate. ATP + Acetoacetate + CoA <=> AMP + Diphosphate + Acetoacetyl-CoA (R01357, EC 6.2.1.16). Catalysed by acetoacetyl-CoA synthetase: Hoch_3889.
- Acetoacetyl-CoA <=> (S)-3-Hydroxybutanoyl-CoA. (S)-3-Hydroxybutanoyl-CoA + NADP+ <=> Acetoacetyl-CoA + NADPH + H+ (R01976, EC 1.1.1.157). Catalysed by 3-hydroxybutyryl-CoA dehydrogenase: Hoch_1177, Hoch_2950, Hoch_3320, Hoch_3780.
- (S)-3-Hydroxybutanoyl-CoA <=> (R)-3-Hydroxybutanoyl-CoA (R03276, EC 5.1.2.3). Catalysed by 3-hydroxyacyl-CoA dehydrogenase / enoyl-CoA hydratase / 3-hydroxybutyryl-CoA epimerase: Hoch_1658, Hoch_3456; 3-hydroxyacyl-CoA dehydrogenase / enoyl-CoA hydratase / 3-hydroxybutyryl-CoA epimerase / enoyl-CoA isomerase: Hoch_1660.
- Poly-beta-hydroxybutyrate <=> (R)-3-((R)-3-Hydroxybutanoyloxy)butanoate. Poly-beta-hydroxybutyrate + H2O <=> Poly[(R)-3-hydroxybutanoate]x + (R)-3-((R)-3-Hydroxybutanoyloxy)butanoate (R05118, EC 3.1.1.75). Catalysed by poly(3-hydroxybutyrate) depolymerase: Hoch_2410.
- 3-Oxopropanoate <=> beta-Alanine. beta-Alanine + 2-Oxoglutarate <=> 3-Oxopropanoate + L-Glutamate (R00908, EC 2.6.1.19, 2.6.1.55). Catalysed by 4-aminobutyrate aminotransferase / (S)-3-amino-2-methylpropionate transaminase / 5-aminovalerate transaminase: Hoch_0564; taurine---2-oxoglutarate transaminase: Hoch_4554.
- Propanoyl-CoA <=> 2-Methylacetoacetyl-CoA. Propanoyl-CoA + Acetyl-CoA <=> CoA + 2-Methylacetoacetyl-CoA (R00927, EC 2.3.1.16). Catalysed by acetyl-CoA acyltransferase: Hoch_3455, Hoch_6698.
- L-Glutamate <=> L-Glutamine. L-Glutamine + H2O <=> L-Glutamate + Ammonia (R00256, EC 3.5.1.2, 6.3.5.5). Catalysed by carbamoyl-phosphate synthase large subunit: Hoch_4206; carbamoyl-phosphate synthase small subunit: Hoch_3947; phosphoribosylformylglycinamidine synthase subunit PurQ / glutaminase: Hoch_3841.
- L-Glutamate <=> D-Glutamate (R00260, EC 5.1.1.3). Catalysed by glutamate racemase: Hoch_6812.
- 2-Oxoglutarate <=> L-Glutamate. 2 L-Glutamate + NADP+ <=> L-Glutamine + 2-Oxoglutarate + NADPH + H+ (R00114, EC 1.4.1.13). Catalysed by glutamate synthase (NADPH) small chain: Hoch_6713.
- L-Glutamate <=> (S)-1-Pyrroline-5-carboxylate. (S)-1-Pyrroline-5-carboxylate + NAD+ + 2 H2O <=> L-Glutamate + NADH + H+ (R00707, EC 1.2.1.88). Catalysed by 1-pyrroline-5-carboxylate dehydrogenase: Hoch_0264; RHH-type transcriptional regulator, proline utilization regulon repressor / proline dehydrogenase / delta 1-pyrroline-5-carboxylate dehydrogenase: Hoch_4556.
- 2-Oxoglutarate <=> L-Glutamate. L-Glutamate + NAD+ + H2O <=> 2-Oxoglutarate + Ammonia + NADH + H+ (R00243, EC 1.4.1.2, 1.4.1.3). Catalysed by glutamate dehydrogenase (NAD(P)+): Hoch_2255, Hoch_4067; glutamate dehydrogenase: Hoch_4376.
- Glyoxylate <=> Glycolate. Glycolate + NADP+ <=> Glyoxylate + NADPH + H+ (R00465, EC 1.1.1.79). Catalysed by glyoxylate/hydroxypyruvate reductase: Hoch_3783.
- (4R)-4-Hydroxy-2-oxoglutarate <=> L-erythro-4-Hydroxyglutamate. L-erythro-4-Hydroxyglutamate + 2-Oxoglutarate <=> (4R)-4-Hydroxy-2-oxoglutarate + L-Glutamate (R05052, EC 2.6.1.1). Catalysed by aspartate aminotransferase: Hoch_4968; aspartate aminotransferase: Hoch_5530.
- L-erythro-4-Hydroxyglutamate <=> L-1-Pyrroline-3-hydroxy-5-carboxylate. L-1-Pyrroline-3-hydroxy-5-carboxylate + NAD+ + 2 H2O <=> L-erythro-4-Hydroxyglutamate + NADH + H+ (R04444, EC 1.2.1.88). Catalysed by 1-pyrroline-5-carboxylate dehydrogenase: Hoch_0264; RHH-type transcriptional regulator, proline utilization regulon repressor / proline dehydrogenase / delta 1-pyrroline-5-carboxylate dehydrogenase: Hoch_4556.
- L-erythro-4-Hydroxyglutamate <=> L-1-Pyrroline-3-hydroxy-5-carboxylate. L-1-Pyrroline-3-hydroxy-5-carboxylate + NADP+ + 2 H2O <=> L-erythro-4-Hydroxyglutamate + NADPH + H+ (R04445, EC 1.2.1.88). Catalysed by 1-pyrroline-5-carboxylate dehydrogenase: Hoch_0264; RHH-type transcriptional regulator, proline utilization regulon repressor / proline dehydrogenase / delta 1-pyrroline-5-carboxylate dehydrogenase: Hoch_4556.
- L-erythro-4-Hydroxyglutamate <=> L-4-Hydroxyglutamate semialdehyde. L-erythro-4-Hydroxyglutamate + NADH + H+ <=> L-4-Hydroxyglutamate semialdehyde + NAD+ + H2O (R05051, EC 1.2.1.88). Catalysed by 1-pyrroline-5-carboxylate dehydrogenase: Hoch_0264; RHH-type transcriptional regulator, proline utilization regulon repressor / proline dehydrogenase / delta 1-pyrroline-5-carboxylate dehydrogenase: Hoch_4556.
- Glyoxylate <=> Glycolate. Glycolate + Acceptor <=> Glyoxylate + Reduced acceptor (R00476, EC 1.1.99.14). Catalysed by glycolate dehydrogenase FAD-linked subunit: Hoch_2184.
- L-Serine + Glyoxylate <=> Glycine + Hydroxypyruvate. L-Serine + Pyruvate <=> Hydroxypyruvate + L-Alanine (R00585, EC 2.6.1.51). Catalysed by alanine-glyoxylate transaminase / serine-glyoxylate transaminase / serine-pyruvate transaminase: Hoch_1789.
- Glycine <=> L-2-Amino-3-oxobutanoic acid. Acetyl-CoA + Glycine <=> CoA + L-2-Amino-3-oxobutanoic acid (R00371, EC 2.3.1.29). Catalysed by glycine C-acetyltransferase: Hoch_6614.
- Glycine <=> L-Threonine. L-Threonine <=> Glycine + Acetaldehyde (R00751, EC 4.1.2.48). Catalysed by threonine aldolase: Hoch_3444.
- alpha-Aminopropiononitrile <=> Alanine. alpha-Aminopropiononitrile + 2 H2O <=> Alanine + Ammonia (R03542, EC 3.5.5.1). Catalysed by nitrilase: Hoch_4751.
- gamma-Amino-gamma-cyanobutanoate <=> Glutamate. gamma-Amino-gamma-cyanobutanoate + 2 H2O <=> Glutamate + Ammonia (R01887, EC 3.5.5.1). Catalysed by nitrilase: Hoch_4751.
- Acetate <=> Acetyl adenylate. ATP + Acetate <=> Diphosphate + Acetyl adenylate (R00316, EC 6.2.1.1). Catalysed by acetyl-CoA synthetase: Hoch_5539, Hoch_6139.
- Acetyl adenylate <=> Acetyl-CoA. Acetyl adenylate + CoA <=> AMP + Acetyl-CoA (R00236, EC 6.2.1.1). Catalysed by acetyl-CoA synthetase: Hoch_5539, Hoch_6139.
- (S)-Lactate <=> (R)-Lactate (R01450, EC 5.1.2.1). Catalysed by lactate racemase: Hoch_6889.
- Acetyl phosphate <=> Acetate. Acetyl phosphate + H2O <=> Acetate + Orthophosphate (R00317, EC 3.6.1.7). Catalysed by acylphosphatase: Hoch_6574.
- Pyruvate <=> (R)-Lactate. (R)-Lactate + Acceptor <=> Pyruvate + Reduced acceptor (R00297, EC 1.1.99.6). Catalysed by D-lactate dehydrogenase: Hoch_0460.
- Pyruvate <=> (R)-Lactate. (R)-Lactate + NAD+ <=> Pyruvate + NADH + H+ (R00704, EC 1.1.1.28). Catalysed by D-lactate dehydrogenase: Hoch_1800.
- Pyruvate <=> L-Cysteine. L-Cysteine + H2O <=> Hydrogen sulfide + Pyruvate + Ammonia (R00782, EC 4.4.1.1). Catalysed by cystathionine gamma-lyase: Hoch_6707.
- L-Cystine <=> Thiocysteine. L-Cystine + H2O <=> Pyruvate + Ammonia + Thiocysteine (R02408, EC 4.4.1.1). Catalysed by cystathionine gamma-lyase: Hoch_6707.
- L-Cysteate <=> 3-Sulfopyruvate. L-Cysteate + 2-Oxoglutarate <=> 3-Sulfopyruvate + L-Glutamate (R02433, EC 2.6.1.1). Catalysed by aspartate aminotransferase: Hoch_4968; aspartate aminotransferase: Hoch_5530.
- D-Alanine <=> D-Alanyl-D-alanine. ATP + 2 D-Alanine <=> ADP + Orthophosphate + D-Alanyl-D-alanine (R01150, EC 6.3.2.4). Catalysed by D-alanine-D-alanine ligase: Hoch_0360, Hoch_4160.
- D-Cysteine <=> Pyruvate. D-Cysteine + H2O <=> Hydrogen sulfide + Ammonia + Pyruvate (R01874, EC 4.4.1.15). Catalysed by D-cysteine desulfhydrase: Hoch_5266.
- 3-Sulfinylpyruvate <=> 3-Sulfino-L-alanine. 3-Sulfino-L-alanine + 2-Oxoglutarate <=> 3-Sulfinylpyruvate + L-Glutamate (R02619, EC 2.6.1.1). Catalysed by aspartate aminotransferase: Hoch_4968; aspartate aminotransferase: Hoch_5530.
- L-Cysteine + [Enzyme]-cysteine <=> [Enzyme]-S-sulfanylcysteine. [Enzyme]-cysteine + L-Cysteine <=> [Enzyme]-S-sulfanylcysteine + L-Alanine (R07460, EC 2.8.1.7). Catalysed by cysteine desulfurase: Hoch_2190, Hoch_2547, Hoch_3724.
- 3-Sulfino-L-alanine <=> Hypotaurine. 3-Sulfino-L-alanine <=> Hypotaurine + CO2 (R02466, EC 4.1.1.15). Catalysed by glutamate decarboxylase: Hoch_6749.
- Taurine <=> L-Cysteate. L-Cysteate <=> Taurine + CO2 (R01682, EC 4.1.1.15). Catalysed by glutamate decarboxylase: Hoch_6749.
- Taurine <=> Sulfoacetaldehyde. Taurine + 2-Oxoglutarate <=> Sulfoacetaldehyde + L-Glutamate (R01684, EC 2.6.1.55). Catalysed by taurine---2-oxoglutarate transaminase: Hoch_4554.
- Mercaptopyruvate <=> L-Cysteine. L-Cysteine + 2-Oxoglutarate <=> Mercaptopyruvate + Glutamate (R00896, EC 2.6.1.1). Catalysed by aspartate aminotransferase: Hoch_4968; aspartate aminotransferase: Hoch_5530.
- Methylglyoxal <=> Hydroxyacetone. Methylglyoxal + NADH + H+ <=> Hydroxyacetone + NAD+ (R10718, EC 1.1.1.-). Catalysed by methylglyoxal reductase: Hoch_4295.
- Phosphoenolpyruvate <=> Pyruvate. Nucleoside triphosphate + Pyruvate <=> NDP + Phosphoenolpyruvate (R02320, EC 2.7.1.40). Catalysed by pyruvate kinase: Hoch_4428.
- Enolpyruvoyl-2-diphospho-5'-guanosine <=> Dehydro coenzyme F420-0. Enolpyruvoyl-2-diphospho-5'-guanosine + 7,8-Didemethyl-8-hydroxy-5-deazariboflavin <=> GMP + Dehydro coenzyme F420-0 (R12648, EC 2.7.8.28). Catalysed by LPPG:FO 2-phospho-L-lactate transferase: Hoch_0060.
- Oxaloacetate <=> L-Aspartate. L-Aspartate + H2O + Oxygen <=> Oxaloacetate + Ammonia + Hydrogen peroxide (R00357, EC 1.4.3.16). Catalysed by L-aspartate oxidase: Hoch_4514.
- Glycine <=> N,N-Dimethylglycine. 2 S-Adenosyl-L-methionine + Glycine <=> 2 S-Adenosyl-L-homocysteine + N,N-Dimethylglycine (R10060, EC 2.1.1.156). Catalysed by glycine/sarcosine N-methyltransferase: Hoch_6748.
- 2-Oxoglutarate <=> Succinyl-CoA. 2-Oxoglutarate + CoA + NAD+ <=> Succinyl-CoA + CO2 + NADH + H+ (R08549, EC 1.2.1.105). Catalysed by 2-oxoglutarate dehydrogenase E1 component: Hoch_4994; dihydrolipoyl dehydrogenase: Hoch_0240, Hoch_3234, Hoch_3705, Hoch_4996; 2-oxoglutarate dehydrogenase E2 component (dihydrolipoamide succinyltransferase): Hoch_4995.
- D-Glutamate <=> D-Glutamine. D-Glutamine + H2O <=> D-Glutamate + Ammonia (R01579, EC 3.5.1.2). Catalysed by phosphoribosylformylglycinamidine synthase subunit PurQ / glutaminase: Hoch_3841.
- trans,trans-Farnesyl diphosphate <=> (1E,4S,5E,7R)-Germacra-1(10),5-dien-11-ol. trans,trans-Farnesyl diphosphate + H2O <=> (1E,4S,5E,7R)-Germacra-1(10),5-dien-11-ol + Diphosphate (R07647, EC 4.2.3.22). Catalysed by germacradienol/geosmin synthase: Hoch_1257.
- 2-Methylpropanoyl-CoA <=> 2-Methylprop-2-enoyl-CoA. 2-Methylpropanoyl-CoA + Acceptor <=> 2-Methylprop-2-enoyl-CoA + Reduced acceptor (R02661, EC 1.3.8.1, 1.3.8.7). Catalysed by butyryl-CoA dehydrogenase: Hoch_3778; acyl-CoA dehydrogenase: Hoch_1654, Hoch_3365, Hoch_4197, Hoch_5486.
- 2-Methylprop-2-enoyl-CoA <=> (S)-3-Hydroxyisobutyryl-CoA. 2-Methylprop-2-enoyl-CoA + H2O <=> (S)-3-Hydroxyisobutyryl-CoA (R04224, EC 4.2.1.17). Catalysed by 3-hydroxyacyl-CoA dehydrogenase / enoyl-CoA hydratase / 3-hydroxybutyryl-CoA epimerase: Hoch_1658, Hoch_3456; 3-hydroxyacyl-CoA dehydrogenase / enoyl-CoA hydratase / 3-hydroxybutyryl-CoA epimerase / enoyl-CoA isomerase: Hoch_1660.
- (S)-Methylmalonate semialdehyde <=> Propanoyl-CoA. (S)-Methylmalonate semialdehyde + CoA + NAD+ <=> Propanoyl-CoA + CO2 + NADH + H+ (R00935, EC 1.2.1.27). Catalysed by malonate-semialdehyde dehydrogenase (acetylating) / methylmalonate-semialdehyde dehydrogenase: Hoch_6743.
- (S)-Methylmalonate semialdehyde <=> L-3-Aminoisobutanoate. L-3-Aminoisobutanoate + 2-Oxoglutarate <=> (S)-Methylmalonate semialdehyde + L-Glutamate (R04188, EC 2.6.1.22). Catalysed by 4-aminobutyrate aminotransferase / (S)-3-amino-2-methylpropionate transaminase / 5-aminovalerate transaminase: Hoch_0564.
- Phosphatidylcholine <=> Phosphatidate. Phosphatidylcholine + H2O <=> Phosphatidate + Choline (R01310, EC 3.1.4.4). Catalysed by phospholipase D1/2: Hoch_3786.
- Phenylpyruvate <=> 2-Hydroxyphenylacetate. Phenylpyruvate + Oxygen <=> 2-Hydroxyphenylacetate + CO2 (R01372, EC 1.13.11.27). Catalysed by 4-hydroxyphenylpyruvate dioxygenase: Hoch_6297, Hoch_6553.
- 2-Phenylacetamide <=> Phenylacetic acid. 2-Phenylacetamide + H2O <=> Phenylacetic acid + Ammonia (R02540, EC 3.5.1.4). Catalysed by amidase: Hoch_0088, Hoch_1943.
- 3-Fumarylpyruvate <=> Fumarate + Pyruvate. 3-Fumarylpyruvate + H2O <=> Fumarate + Pyruvate (R01085, EC 3.7.1.20). Catalysed by fumarylpyruvate hydrolase: Hoch_6184.
- L-Phenylalanine <=> Phenethylamine. L-Phenylalanine <=> Phenethylamine + CO2 (R00699, EC 4.1.1.28). Catalysed by aromatic-L-amino-acid/L-tryptophan decarboxylase: Hoch_1305, Hoch_4065, Hoch_4339, Hoch_6192.
- (S)-4-Hydroxymandelate <=> 4-Hydroxyphenylglyoxylate. (S)-4-Hydroxymandelate + Oxygen <=> 4-Hydroxyphenylglyoxylate + Hydrogen peroxide (R06633, EC 1.1.3.46). Catalysed by 4-hydroxymandelate oxidase: Hoch_0089.
- Mandelonitrile <=> Prunasin. Prunasin + H2O <=> Mandelonitrile + D-Glucose (R02558, EC 3.2.1.21). Catalysed by beta-glucosidase: Hoch_1250, Hoch_2072; beta-glucosidase: Hoch_1481, Hoch_6082.
- Prunasin <=> Amygdalin. Prunasin + D-Glucose <=> Amygdalin + H2O (R02985, EC 3.2.1.21). Catalysed by beta-glucosidase: Hoch_1250, Hoch_2072; beta-glucosidase: Hoch_1481, Hoch_6082.
- Quercetin <=> Isoquercitrin. Isoquercitrin + H2O <=> Quercetin + beta-D-Glucose (R13065, EC 3.2.1.21). Catalysed by beta-glucosidase: Hoch_1250, Hoch_2072; beta-glucosidase: Hoch_1481, Hoch_6082.
- Ferulate <=> Feruloyl-CoA. Ferulate + CoA + ATP <=> Feruloyl-CoA + Products of ATP breakdown (R05744, EC 6.2.1.34). Catalysed by trans-feruloyl-CoA synthase: Hoch_2125, Hoch_5453.
- Itaconate <=> Itaconyl-CoA. ATP + Itaconate + CoA <=> ADP + Orthophosphate + Itaconyl-CoA (R02404, EC 6.2.1.5). Catalysed by succinyl-CoA synthetase alpha subunit: Hoch_5148; succinyl-CoA synthetase beta subunit: Hoch_5147.
- D-Fructose 6-phosphate <=> D-Fructose 1,6-bisphosphate. Diphosphate + D-Fructose 6-phosphate <=> Orthophosphate + D-Fructose 1,6-bisphosphate (R00764, EC 2.7.1.90). Catalysed by ATP-dependent phosphofructokinase / diphosphate-dependent phosphofructokinase: Hoch_2276.
- GTP <=> GMP. GTP + H2O <=> GMP + Diphosphate (R00426, EC 3.6.1.9). Catalysed by nucleoside triphosphate diphosphatase: Hoch_2302.
- GTP <=> Guanosine 3'-diphosphate 5'-triphosphate. ATP + GTP <=> AMP + Guanosine 3'-diphosphate 5'-triphosphate (R00429, EC 2.7.6.5). Catalysed by GTP diphosphokinase / guanosine-3',5'-bis(diphosphate) 3'-diphosphatase: Hoch_5841.
- Guanosine 3'-diphosphate 5'-triphosphate <=> Guanosine 3',5'-bis(diphosphate). Guanosine 3'-diphosphate 5'-triphosphate + H2O <=> Guanosine 3',5'-bis(diphosphate) + Orthophosphate (R03409, EC 3.6.1.11, 3.6.1.40). Catalysed by exopolyphosphatase / guanosine-5'-triphosphate,3'-diphosphate pyrophosphatase: Hoch_0132, Hoch_3517.
- Guanosine 3',5'-bis(diphosphate) <=> GDP. Guanosine 3',5'-bis(diphosphate) + H2O <=> GDP + Diphosphate (R00336, EC 3.1.7.2). Catalysed by GTP diphosphokinase / guanosine-3',5'-bis(diphosphate) 3'-diphosphatase: Hoch_5841.
- GDP <=> GTP. GTP + Pyruvate <=> GDP + Phosphoenolpyruvate (R00430, EC 2.7.1.40). Catalysed by pyruvate kinase: Hoch_4428.
- GTP <=> 3',5'-Cyclic GMP. GTP <=> 3',5'-Cyclic GMP + Diphosphate (R00434, EC 4.6.1.1). Catalysed by adenylate cyclase: Hoch_1901, Hoch_4571.
- Guanine <=> GMP. GMP + Diphosphate <=> Guanine + 5-Phospho-alpha-D-ribose 1-diphosphate (R01229, EC 2.4.2.8). Catalysed by hypoxanthine phosphoribosyltransferase: Hoch_3435.
- Xanthine <=> Xanthosine 5'-phosphate. Xanthosine 5'-phosphate + Diphosphate <=> Xanthine + 5-Phospho-alpha-D-ribose 1-diphosphate (R02142, EC 2.4.2.8). Catalysed by hypoxanthine phosphoribosyltransferase: Hoch_3435.
- Xanthosine 5'-phosphate <=> Xanthosine. Xanthosine 5'-phosphate + H2O <=> Xanthosine + Orthophosphate (R02719, EC 3.1.3.5). Catalysed by 5'/3'-nucleotidase: Hoch_3740.
- Xanthosine <=> Xanthine. Xanthosine + Orthophosphate <=> Xanthine + alpha-D-Ribose 1-phosphate (R02297, EC 2.4.2.1). Catalysed by purine-nucleoside phosphorylase: Hoch_6092.
- dGTP <=> dGMP. dGTP + H2O <=> dGMP + Diphosphate (R01855, EC 3.6.1.-). Catalysed by XTP/dITP diphosphohydrolase: Hoch_0568.
- Deoxyguanosine <=> dGMP. dGMP + H2O <=> Deoxyguanosine + Orthophosphate (R01968, EC 3.1.3.5). Catalysed by 5'/3'-nucleotidase: Hoch_3740.
- Deoxyguanosine <=> Guanine. Deoxyguanosine + Orthophosphate <=> Guanine + 2-Deoxy-D-ribose 1-phosphate (R01969, EC 2.4.2.1). Catalysed by purine-nucleoside phosphorylase: Hoch_6092.
- Dihydrofolate <=> Folate. Dihydrofolate + NAD+ <=> Folate + NADH + H+ (R02235, EC 1.5.1.3). Catalysed by dihydrofolate reductase: Hoch_5413.
- Folate <=> Tetrahydrofolate. Tetrahydrofolate + 2 NAD+ <=> Folate + 2 NADH + 2 H+ (R00937, EC 1.5.1.3). Catalysed by dihydrofolate reductase: Hoch_5413.
- Folinic acid <=> 5,10-Methenyltetrahydrofolate. ATP + Folinic acid + H+ <=> ADP + Orthophosphate + 5,10-Methenyltetrahydrofolate (R02301, EC 6.3.3.2). Catalysed by 5-formyltetrahydrofolate cyclo-ligase: Hoch_0115.
- Tetrahydrofolate <=> 10-Formyltetrahydrofolate. L-Methionyl-tRNA + 10-Formyltetrahydrofolate <=> Tetrahydrofolate + N-Formylmethionyl-tRNA (R03940, EC 2.1.2.9). Catalysed by methionyl-tRNA formyltransferase: Hoch_2582.
- Tetrahydrofolate <=> 5,10-Methenyltetrahydrofolate. 5'-Phosphoribosylglycinamide + 5,10-Methenyltetrahydrofolate + H2O <=> 5'-Phosphoribosyl-N-formylglycinamide + Tetrahydrofolate (R04326, EC 2.1.2.2). Catalysed by phosphoribosylglycinamide formyltransferase 1: Hoch_3760.
- Folate <=> Tetrahydrofolate. Tetrahydrofolate + 2 NADP+ <=> Folate + 2 NADPH + 2 H+ (R00940, EC 1.5.1.3). Catalysed by dihydrofolate reductase: Hoch_5413.
- Dihydrofolate <=> Folate. Dihydrofolate + NADP+ <=> Folate + NADPH + H+ (R02236, EC 1.5.1.3). Catalysed by dihydrofolate reductase: Hoch_5413.
- Methanethiol <=> Hydrogen sulfide. Methanethiol + Oxygen + H2O <=> Hydrogen sulfide + Formaldehyde + Hydrogen peroxide (R01851, EC 1.8.3.4). Catalysed by methanethiol oxidase: Hoch_5609.
- P1,P4-Bis(5'-adenosyl)tetraphosphate <=> ADP. P1,P4-Bis(5'-adenosyl)tetraphosphate + H2O <=> 2 ADP (R00125, EC 3.6.1.41). Catalysed by bis(5'-nucleosyl)-tetraphosphatase (symmetrical): Hoch_6039.
- Adenosine <=> Adenine. Adenosine + Orthophosphate <=> Adenine + alpha-D-Ribose 1-phosphate (R01561, EC 2.4.2.1). Catalysed by purine-nucleoside phosphorylase: Hoch_6092; purine-nucleoside/S-methyl-5'-thioadenosine phosphorylase / adenosine deaminase: Hoch_0177.
- AMP <=> Adenine. AMP + Diphosphate <=> Adenine + 5-Phospho-alpha-D-ribose 1-diphosphate (R00190, EC 2.4.2.7). Catalysed by adenine phosphoribosyltransferase: Hoch_3739.
- ATP <=> AMP. ATP + H2O <=> AMP + Diphosphate (R00087, EC 3.6.1.9). Catalysed by nucleoside triphosphate diphosphatase: Hoch_2302.
- ATP <=> 3',5'-Cyclic AMP. ATP <=> 3',5'-Cyclic AMP + Diphosphate (R00089, EC 4.6.1.1). Catalysed by adenylate cyclase: Hoch_1901, Hoch_4571.
- 3',5'-Cyclic AMP <=> AMP. 3',5'-Cyclic AMP + H2O <=> AMP (R00191, EC 3.1.4.53). Catalysed by 3',5'-cyclic-AMP phosphodiesterase: Hoch_3804, Hoch_4329.
- dATP <=> dADP. dATP + Pyruvate <=> dADP + Phosphoenolpyruvate (R01138, EC 2.7.1.40). Catalysed by pyruvate kinase: Hoch_4428.
- dADP <=> dAMP. ATP + dAMP <=> ADP + dADP (R01547, EC 2.7.4.3). Catalysed by adenylate kinase: Hoch_6459.
- dAMP <=> Deoxyadenosine. dAMP + H2O <=> Deoxyadenosine + Orthophosphate (R02088, EC 3.1.3.5). Catalysed by 5'/3'-nucleotidase: Hoch_3740.
- Deoxyadenosine <=> Deoxyinosine. Deoxyadenosine + H2O <=> Deoxyinosine + Ammonia (R02556, EC 3.5.4.4). Catalysed by adenosine deaminase: Hoch_0048, Hoch_0385.
- Deoxyadenosine <=> Adenine. Deoxyadenosine + Orthophosphate <=> Adenine + 2-Deoxy-D-ribose 1-phosphate (R02557, EC 2.4.2.1). Catalysed by purine-nucleoside phosphorylase: Hoch_6092.
- Methanesulfonic acid <=> Sulfite. Methanesulfonic acid + Reduced FMN + Oxygen <=> FMN + Sulfite + H2O + Formaldehyde (R10206, EC 1.14.14.34, 1.14.14.5). Catalysed by FMN reductase: Hoch_2460.
- L-Methionine <=> Methanethiol. L-Methionine + H2O <=> Methanethiol + Ammonia + 2-Oxobutanoate (R00654, EC 4.4.1.11). Catalysed by methionine-gamma-lyase: Hoch_5145.
- Cob(I)yrinate a,c diamide <=> Adenosyl cobyrinate a,c diamide. Cob(I)yrinate a,c diamide + ATP <=> Adenosyl cobyrinate a,c diamide + Triphosphate (R05220, EC 2.5.1.17). Catalysed by cob(I)alamin adenosyltransferase: Hoch_0507.
- 1-(5'-Phosphoribosyl)-5-amino-4-imidazolecarboxamide <=> 5-Amino-4-imidazolecarboxyamide. 1-(5'-Phosphoribosyl)-5-amino-4-imidazolecarboxamide + Diphosphate <=> 5-Amino-4-imidazolecarboxyamide + 5-Phospho-alpha-D-ribose 1-diphosphate (R04378, EC 2.4.2.7). Catalysed by adenine phosphoribosyltransferase: Hoch_3739.
- Hypoxanthine <=> Deoxyinosine. Deoxyinosine + Orthophosphate <=> Hypoxanthine + 2-Deoxy-D-ribose 1-phosphate (R02748, EC 2.4.2.1). Catalysed by purine-nucleoside phosphorylase: Hoch_6092.
- IMP <=> Hypoxanthine. IMP + Diphosphate <=> Hypoxanthine + 5-Phospho-alpha-D-ribose 1-diphosphate (R01132, EC 2.4.2.8). Catalysed by hypoxanthine phosphoribosyltransferase: Hoch_3435.
- Dimethylallyl diphosphate <=> tRNA containing 6-isopentenyladenosine. Dimethylallyl diphosphate + tRNA adenine <=> Diphosphate + tRNA containing 6-isopentenyladenosine (R01122, EC 2.5.1.75). Catalysed by tRNA dimethylallyltransferase: Hoch_3653.
- 3-Methyl-2-oxobutanoic acid <=> L-Valine. L-Valine + Pyruvate <=> 3-Methyl-2-oxobutanoic acid + L-Alanine (R01215, EC 2.6.1.66). Catalysed by alanine-synthesizing transaminase: Hoch_0374.
- 3-Methyl-2-oxobutanoic acid <=> L-Valine. L-Valine + H2O + NAD+ <=> 3-Methyl-2-oxobutanoic acid + Ammonia + NADH + H+ (R01434, EC 1.4.1.9). Catalysed by leucine dehydrogenase: Hoch_4303, Hoch_5414.
- 3-Methyl-2-oxobutanoic acid <=> [Dihydrolipoyllysine-residue (2-methylpropanoyl)transferase] S-(2-methylpropanoyl)dihydrolipoyllysine. 3-Methyl-2-oxobutanoic acid + Enzyme N6-(lipoyl)lysine <=> [Dihydrolipoyllysine-residue (2-methylpropanoyl)transferase] S-(2-methylpropanoyl)dihydrolipoyllysine + CO2 (R01701, EC 1.2.4.4). Catalysed by 2-oxoisovalerate dehydrogenase E1 component: Hoch_2652.
- 2-Oxobutanoate <=> 2-(alpha-Hydroxypropyl)thiamine diphosphate. 2-Oxobutanoate + Thiamin diphosphate <=> 2-(alpha-Hydroxypropyl)thiamine diphosphate + CO2 (R10996, EC 1.2.4.4). Catalysed by 2-oxoisovalerate dehydrogenase E1 component: Hoch_2652.
- 2-(alpha-Hydroxypropyl)thiamine diphosphate <=> Enzyme N6-(S-propyldihydrolipoyl)lysine. 2-(alpha-Hydroxypropyl)thiamine diphosphate + Enzyme N6-(lipoyl)lysine <=> Enzyme N6-(S-propyldihydrolipoyl)lysine + Thiamin diphosphate (R10997, EC 1.2.4.4). Catalysed by 2-oxoisovalerate dehydrogenase E1 component: Hoch_2652.
- (S)-3-Methyl-2-oxopentanoic acid <=> L-Isoleucine. L-Isoleucine + NAD+ + H2O <=> (S)-3-Methyl-2-oxopentanoic acid + Ammonia + NADH + H+ (R02196, EC 1.4.1.9). Catalysed by leucine dehydrogenase: Hoch_4303, Hoch_5414.
- (S)-3-Methyl-2-oxopentanoic acid <=> [Dihydrolipoyllysine-residue (2-methylpropanoyl)transferase] S-(2-methylbutanoyl)dihydrolipoyllysine. (S)-3-Methyl-2-oxopentanoic acid + Enzyme N6-(lipoyl)lysine <=> [Dihydrolipoyllysine-residue (2-methylpropanoyl)transferase] S-(2-methylbutanoyl)dihydrolipoyllysine + CO2 (R04225, EC 1.2.4.4). Catalysed by 2-oxoisovalerate dehydrogenase E1 component: Hoch_2652.
- D-Fructose <=> D-Fructose 6-phosphate. ATP + D-Fructose <=> ADP + D-Fructose 6-phosphate (R00760, EC 2.7.1.4). Catalysed by fructokinase: Hoch_4230.
- D-Fructose 1-phosphate <=> Glycerone phosphate. D-Fructose 1-phosphate <=> Glycerone phosphate + D-Glyceraldehyde (R02568, EC 4.1.2.13). Catalysed by fructose-bisphosphate aldolase, class I: Hoch_6036.
- beta-D-Glucose <=> beta-D-Glucose 6-phosphate. ATP + beta-D-Glucose <=> ADP + beta-D-Glucose 6-phosphate (R01600, EC 2.7.1.2). Catalysed by glucokinase: Hoch_5050.
- beta-D-Glucose <=> beta-D-Glucose 6-phosphate. Polyphosphate + beta-D-Glucose <=> Polyphosphate + beta-D-Glucose 6-phosphate (R02187, EC 2.7.1.63). Catalysed by polyphosphate glucokinase: Hoch_3258.
- CTP <=> CMP. CTP + H2O <=> CMP + Diphosphate (R00515, EC 3.6.1.9, 3.6.1.-). Catalysed by nucleoside triphosphate diphosphatase: Hoch_2302; nucleoside triphosphate pyrophosphatase: Hoch_3913.
- CMP <=> Cytidine. CMP + H2O <=> Cytidine + Orthophosphate (R00511, EC 3.1.3.5). Catalysed by 5'/3'-nucleotidase: Hoch_3740.
- Cytidine <=> Uridine. Cytidine + H2O <=> Uridine + Ammonia (R01878, EC 3.5.4.5). Catalysed by cytidine deaminase: Hoch_6091.
- Uracil <=> Pseudouridine 5'-phosphate. Uracil + D-Ribose 5-phosphate <=> Pseudouridine 5'-phosphate + H2O (R01055, EC 4.2.1.70). Catalysed by pseudouridylate synthase: Hoch_5964.
- CMP <=> Cytidine. ATP + Cytidine <=> ADP + CMP (R00513, EC 2.7.1.48). Catalysed by uridine kinase: Hoch_1848.
- CMP <=> Cytidine. UTP + Cytidine <=> UDP + CMP (R00516). Catalysed by uridine kinase: Hoch_1848.
- CMP <=> Cytidine. GTP + Cytidine <=> GDP + CMP (R00517, EC 2.7.1.48). Catalysed by uridine kinase: Hoch_1848.
- CMP <=> Cytidine. dATP + Cytidine <=> dADP + CMP (R01548). Catalysed by uridine kinase: Hoch_1848.
- CMP <=> Cytidine. dGTP + Cytidine <=> dGDP + CMP (R02091). Catalysed by uridine kinase: Hoch_1848.
- CMP <=> Cytidine. dCTP + Cytidine <=> dCDP + CMP (R02371). Catalysed by uridine kinase: Hoch_1848.
- CMP <=> Cytidine. dUTP + Cytidine <=> dUDP + CMP (R02372). Catalysed by uridine kinase: Hoch_1848.
- CDP <=> CMP. ATP + CMP <=> ADP + CDP (R00512, EC 2.7.4.25). Catalysed by CMP/dCMP kinase: Hoch_2380.
- dUDP <=> dUMP. ATP + dUMP <=> ADP + dUDP (R02098, EC 2.7.4.9). Catalysed by dTMP kinase: Hoch_5614, Hoch_5864.
- dUMP <=> dCMP. dCMP + H2O <=> dUMP + Ammonia (R01663, EC 3.5.4.12). Catalysed by dCMP deaminase: Hoch_4494.
- L-Lysine <=> (3S)-3,6-Diaminohexanoate (R00461, EC 5.4.3.2). Catalysed by lysine 2,3-aminomutase: Hoch_0181, Hoch_3939.
- (S)-5-Amino-3-oxohexanoic acid <=> L-3-Aminobutyryl-CoA. (S)-5-Amino-3-oxohexanoic acid + Acetyl-CoA <=> L-3-Aminobutyryl-CoA + Acetoacetate (R10564, EC 2.3.1.247). Catalysed by 3-keto-5-aminohexanoate cleavage enzyme: Hoch_2623.
- 5-Aminopentanoate <=> D-Proline (R02825, EC 1.21.4.1). Catalysed by D-proline reductase (dithiol) PrdB: Hoch_1982.
- L-Serine <=> Dehydroalanine. L-Serine <=> Dehydroalanine + H2O (R00590, EC 4.3.1.17). Catalysed by L-serine dehydratase: Hoch_6540.
- L-Serine <=> L-Cysteine. L-Serine + Hydrogen sulfide <=> L-Cysteine + H2O (R00891, EC 4.2.1.22). Catalysed by cystathionine beta-synthase: Hoch_5286.
- L-Serine <=> 5,10-Methylenetetrahydromethanopterin. L-Serine + 5,6,7,8-Tetrahydromethanopterin <=> 5,10-Methylenetetrahydromethanopterin + Glycine + H2O (R09099, EC 2.1.2.1). Catalysed by glycine hydroxymethyltransferase: Hoch_3769.
- Chitin <=> N-Acetyl-D-glucosamine. Chitin + H2O <=> N-Acetyl-D-glucosamine + Chitin (R01206, EC 3.2.1.14). Catalysed by chitinase: Hoch_1472.
- Chitin <=> Chitobiose. Chitin + H2O <=> Chitobiose + Chitin (R02334, EC 3.2.1.14). Catalysed by chitinase: Hoch_1472.
- Chitobiose <=> N-Acetyl-D-glucosamine. Chitobiose + H2O <=> 2 N-Acetyl-D-glucosamine (R00022, EC 3.2.1.52). Catalysed by beta-N-acetylhexosaminidase: Hoch_3178; hexosaminidase: Hoch_1475.
- Uroporphyrinogen I <=> Coproporphyrinogen I. Uroporphyrinogen I <=> Coproporphyrinogen I + 4 CO2 (R04972, EC 4.1.1.37). Catalysed by uroporphyrinogen decarboxylase: Hoch_5896.
- Heme <=> Heme O. Heme + H2O + trans,trans-Farnesyl diphosphate <=> Heme O + Diphosphate (R07411, EC 2.5.1.141). Catalysed by heme o synthase: Hoch_0503.
- Heme O <=> Heme A. Heme O + H2O + 2 Acceptor <=> Heme A + 2 Reduced acceptor (R07412, EC 1.17.99.9). Catalysed by heme a synthase: Hoch_2479.
- Hydroxyproline <=> L-1-Pyrroline-3-hydroxy-5-carboxylate. Hydroxyproline + NAD+ <=> L-1-Pyrroline-3-hydroxy-5-carboxylate + NADH + H+ (R03291, EC 1.5.1.2). Catalysed by pyrroline-5-carboxylate reductase: Hoch_4718.
- Hydroxyproline <=> L-1-Pyrroline-3-hydroxy-5-carboxylate. Hydroxyproline + NADP+ <=> L-1-Pyrroline-3-hydroxy-5-carboxylate + NADPH + H+ (R03293, EC 1.5.1.2). Catalysed by pyrroline-5-carboxylate reductase: Hoch_4718.
- alpha-D-Ribose 1-phosphate <=> D-Ribose 5-phosphate (R01057, EC 5.4.2.2, 5.4.2.7). Catalysed by phosphoglucomutase: Hoch_6650; phosphopentomutase: Hoch_6094; phosphomannomutase / phosphoglucomutase: Hoch_5049.
- UMP <=> UTP. UTP + H2O <=> UMP + Diphosphate (R00662, EC 3.6.1.9, 3.6.1.-). Catalysed by nucleoside triphosphate diphosphatase: Hoch_2302; nucleoside triphosphate pyrophosphatase: Hoch_3913.
- UMP <=> Uridine. UMP + H2O <=> Uridine + Orthophosphate (R00963, EC 3.1.3.5). Catalysed by 5'/3'-nucleotidase: Hoch_3740.
